EMBL GEMs Bacillus megaterium MSP20 1: Threonine and Lysine Metabolism
Organism: Bacillus megaterium MSP20 1
12 reactions and 15 genes.
The model file names no subsystems; reactions are grouped by the subsystem or pathway that their identifiers have in BiGG, VMH, KEGG or MetaCyc, so a group may be only a fragment of its pathway.

reaction | equation | compartment | EC | gene rule | PMID
ASPK: Aspartate kinase | L-Aspartate + ATP <=> 4-Phospho-L-aspartate + ADP | cytosol | 2.7.2.4 | WP_026680946.1 or WP_026681102.1 | -
ASAD: Aspartate-semialdehyde dehydrogenase | L-Aspartate 4-semialdehyde + NADP+ + Phosphate <=> 4-Phospho-L-aspartate + H+ + NADPH | cytosol | 1.2.1.11 | WP_026680945.1 | -
HSDy: Homoserine dehydrogenase (NADPH) | L-Homoserine + NADP+ <=> L-Aspartate 4-semialdehyde + H+ + NADPH | cytosol | 1.1.1.3 | WP_026682448.1 | -
DHDPS: Dihydrodipicolinate synthase | L-Aspartate 4-semialdehyde + Pyruvate => 2,3-Dihydrodipicolinate + H+ + 2 H2O | cytosol | - | WP_026680947.1 or WP_026681706.1 | -
DHDPRy: Dihydrodipicolinate reductase (NADPH) | 2,3-Dihydrodipicolinate + H+ + NADPH => NADP+ + 2,3,4,5-Tetrahydrodipicolinate | cytosol | 1.3.1.26 | WP_026680997.1 | -
THDPS: Tetrahydrodipicolinate succinylase | H2O + Succinyl-CoA + 2,3,4,5-Tetrahydrodipicolinate => CoA + N-Succinyl-2-L-amino-6-oxoheptanedioate | cytosol | 2.3.1.117 | WP_026679620.1 or WP_026681667.1 | -
SDPTA: Succinyldiaminopimelate transaminase | 2-Oxoglutarate + N-Succinyl-LL-2,6-diaminoheptanedioate <=> L-Glutamate + N-Succinyl-2-L-amino-6-oxoheptanedioate | cytosol | 2.6.1.17 | WP_026682902.1 | -
HSK: Homoserine kinase | ATP + L-Homoserine => ADP + H+ + O-Phospho-L-homoserine | cytosol | 2.7.1.39 | WP_026682446.1 | -
THRS: Threonine synthase | H2O + O-Phospho-L-homoserine => Phosphate + L-Threonine | cytosol | 4.2.3.1 | WP_026682447.1 | -
LYSDC: Lysine decarboxylase | H+ + L-Lysine => 1,5-Diaminopentane + CO2 | cytosol | 4.1.1.18 | WP_026680155.1 | -
SDPDS: Succinyl-diaminopimelate desuccinylase | H2O + N-Succinyl-LL-2,6-diaminoheptanedioate => LL-2,6-Diaminoheptanedioate + Succinate | cytosol | 3.5.1.18 | WP_026681088.1 | -
DAPE: Diaminopimelate epimerase | LL-2,6-Diaminoheptanedioate <=> Meso-2,6-Diaminoheptanedioate | cytosol | 5.1.1.7 | WP_026681539.1 | -